AGORA2 Capnocytophaga sp oral taxon 412 str F0487: Lipopolysaccharide biosynthesis
Organism: Capnocytophaga sp oral taxon 412 str F0487
30 reactions and 11 genes.

- D-Arabinose 5-phosphate + H2O + Phosphoenolpyruvate <-> 3-Deoxy-D-manno-octulosonate 8-phosphate + phosphate in the cytosol. 3-deoxy-D-manno-octulosonic-acid 8-phosphate synthease, reversible (EC 2.5.1.55), encoded by HMPREF1321_RS07970.
- H2O + 3-Deoxy-D-manno-octulosonate 8-phosphate -> 3-Deoxy-D-manno-2-octulosonate + phosphate in the cytosol. 3-deoxy-manno-octulosonate-8-phosphatase (EC 3.1.3.45), encoded by HMPREF1321_RS06830.
- CTP + 3-Deoxy-D-manno-2-octulosonate -> CMP-3-deoxy-D-manno-octulosonate + Diphosphate in the cytosol. 3-deoxy-manno-octulosonate cytidylyltransferase (EC 2.7.7.38), encoded by HMPREF1321_RS03500.
- CMP-3-deoxy-D-manno-octulosonate + KDO-lipid IV(A) <-> CMP + H+ + KDO(2)-lipid IV(A) in the cytosol. 3-deoxy-D-manno-octulosonic acid transferase (EC 2.4.99.13), encoded by HMPREF1321_RS09485.
- Dodecanoyl-ACP (n-C12:0ACP) + KDO(2)-lipid IV(A) -> acyl carrier protein + KDO(2)-lipid IV(A) with laurate in the cytosol. Endotoxin Synthesis (lauroyl transferase) (EC 2.3.1.-), encoded by HMPREF1321_RS05045.
- KDO(2)-lipid IV(A) with laurate + Myristoyl-ACP (n-C14:0ACP) -> acyl carrier protein + KDO(2)-lipid (A) in the cytosol. Endotoxin Synthesis (myristoyl transferase) (EC 2.3.1.-), no gene assigned.
- ADP-L-glycero-D-manno-heptose + KDO(2)-lipid (A) -> ADP + H+ + heptosyl-kdo2-lipidA in the cytosol. heptosyltransferase I (LPS core synthesis) (EC 2.4.1.-), no gene assigned.
- ADP-L-glycero-D-manno-heptose + heptosyl-kdo2-lipidA -> ADP + H+ + heptosyl-heptosyl-kdo2-lipidA in the cytosol. heptosyltransferase II (LPS core synthesis) (EC 2.4.1.-), no gene assigned.
- ATP + heptosyl-heptosyl-kdo2-lipidA -> ADP + H+ + phospho-heptosyl-heptosyl-kdo2-lipidA in the cytosol. LPS heptose kinase I (LPS core synthesis) (EC 2.7.1.166), no gene assigned.
- ADP-L-glycero-D-manno-heptose + phospho-heptosyl-heptosyl-kdo2-lipidA -> ADP + H+ + heptosyl-phospho-heptosyl-heptosyl-kdo2-lipidA in the cytosol. heptosyltransferase III (LPS core synthesis) (EC 2.4.1.-), no gene assigned.
- ATP + heptosyl-phospho-heptosyl-heptosyl-kdo2-lipidA -> ADP + H+ + phospho-heptosyl-phospho-heptosyl-heptosyl-kdo2-lipidA in the cytosol. LPS heptose kinase II (LPS core synthesis) (EC 2.7.1.167), no gene assigned.
- CMP-3-deoxy-D-manno-octulosonate + phospho-heptosyl-phospho-heptosyl-heptosyl-kdo2-lipidA -> CMP + H+ + kdo-phospho-heptosyl-phospho-heptosyl-heptosyl-kdo2-lipidA in the cytosol. 3-deoxy-D-manno-octulosonic acid transferase III (LPS core biosynthesis) (EC 2.4.99.12), no gene assigned.
- dTDP-L-rhamnose + kdo-phospho-heptosyl-phospho-heptosyl-heptosyl-kdo2-lipidA -> dTDP + H+ + inner core oligosaccharide lipid A (E coli) in the cytosol. rhamnosyltransferase I (LPS core biosynthesis) (EC 2.4.1.-), no gene assigned.
- inner core oligosaccharide lipid A (E coli) + UDPglucose -> glucosyl-inner core oligosaccharide lipid A + H+ + UDP in the cytosol. glucosyltransferase I (LPS core synthesis) (EC 2.4.1.-), no gene assigned.
- glucosyl-inner core oligosaccharide lipid A + UDPglucose -> galactosyl-glucosyl-inner core oligosaccharide lipid A + H+ + UDP in the cytosol. galactosyltransferase I (LPS core synthesis) (EC 2.4.1.-), no gene assigned.
- galactosyl-glucosyl-inner core oligosaccharide lipid A + UDPglucose -> glucosyl-galactosyl-glucosyl-inner core oligosaccharide lipid A + H+ + UDP in the cytosol. glucosyltransferase II (LPS core synthesis) (EC 2.4.1.-), no gene assigned.
- glucosyl-galactosyl-glucosyl-inner core oligosaccharide lipid A + UDPglucose -> glucosyl-glucosyl-galactosyl-glucosyl-inner core oligosaccharide lipid A + H+ + UDP in the cytosol. glucosyltransferase III (LPS core synthesis) (EC 2.4.1.-), no gene assigned.
- ADP-L-glycero-D-manno-heptose + glucosyl-glucosyl-galactosyl-glucosyl-inner core oligosaccharide lipid A -> ADP + core oligosaccharide lipid A + H+ in the cytosol. heptosyltransferase IV (LPS core synthesis) (EC 2.4.1.56), no gene assigned.
- CMP-3-deoxy-D-manno-octulosonate + 2,3,23-Tetrakis(beta-hydroxymyristoyl)-D-glucosaminyl-1,6-beta-D-glucosamine 1,4-bisphosphate -> CMP + H+ + KDO-lipid IV(A) in the cytosol. 3-deoxy-D-manno-octulosonic acid transferase (EC 2.4.99.12), encoded by HMPREF1321_RS09485.
- Sedoheptulose 7-phosphate <-> D-Glycero-D-manno-heptose 7-phosphate in the cytosol. sedoheptulose 7-phosphate isomerase (reversible) (EC 5.3.1.-), no gene assigned.
- ATP + D-Glycero-D-manno-heptose 7-phosphate -> ADP + D-Glycero-D-manno-heptose 1,7-bisphosphate + H+ in the cytosol. D-glycero-D-manno-heptose 7-phosphate kinase (EC 2.7.1.167, 2.7.7.70), no gene assigned.
- D-Glycero-D-manno-heptose 1,7-bisphosphate + H2O -> D-Glycero-D-manno-heptose 1-phosphate + phosphate in the cytosol. D-glycero-D-manno-heptose 1,7-bisphosphate phosphatase (EC 3.1.3.82, 3.1.3.83), no gene assigned.
- ATP + D-Glycero-D-manno-heptose 1-phosphate + H+ -> ADP-D-glycero-D-manno-heptose + Diphosphate in the cytosol. D-glycero-D-manno-hepose 1-phosphate adenyltransferase (EC 2.7.1.167, 2.7.7.70), no gene assigned.
- ADP-D-glycero-D-manno-heptose -> ADP-L-glycero-D-manno-heptose in the cytosol. ADP-D-glycero-D-manno-heptose epimerase (EC 5.1.3.20), no gene assigned.
- dTDP-4-dehydro-6-deoxy-L-mannose(2-) + H+ + NADPH <-> dTDP-L-rhamnose + NADP+ in the cytosol. dTDP-4-dehydrorhamnose reductase, reversible (EC 1.1.1.133), encoded by HMPREF1321_RS05535.
- H2O + UDP-3-O-(3-hydroxytetradecanoyl)-N-acetylglucosamine -> Acetate + UDP-3-O-(3-hydroxytetradecanoyl)-D-glucosamine in the cytosol. UDP-3-O-acetylglucosamine deacetylase (EC 3.5.1.108), no gene assigned.
- (R)-3-Hydroxytetradecanoyl-[acyl-carrier protein] + UDP-3-O-(3-hydroxytetradecanoyl)-D-glucosamine -> acyl carrier protein + H+ + UDP-2,3-bis(3-hydroxytetradecanoyl)glucosamine in the cytosol. UDP-3-O-(3-hydroxymyristoyl)glucosamine acyltransferase (EC 2.3.1.191), encoded by HMPREF1321_RS01965 or HMPREF1321_RS01985.
- 2,3-Bis(3-hydroxytetradecanoyl)-beta-D-glucosaminyl 1-phosphate + UDP-2,3-bis(3-hydroxytetradecanoyl)glucosamine -> H+ + Lipid A Disaccharide + UDP in the cytosol. Lipid A disaccaride synthase (EC 2.4.1.182), encoded by HMPREF1321_RS03370.
- ATP + Lipid A Disaccharide -> ADP + H+ + 2,3,23-Tetrakis(beta-hydroxymyristoyl)-D-glucosaminyl-1,6-beta-D-glucosamine 1,4-bisphosphate in the cytosol. Tetraacyldisaccharide 4kinase (EC 2.7.1.130), encoded by HMPREF1321_RS01300.
- H2O + UDP-2,3-bis(3-hydroxytetradecanoyl)glucosamine -> 2 H+ + 2,3-Bis(3-hydroxytetradecanoyl)-beta-D-glucosaminyl 1-phosphate + UMP in the cytosol. UDP-sugar hydrolase (EC 3.6.1.45), encoded by HMPREF1321_RS02340.